Methionine Metabolism in an organism or community that the file does not name
Subsystem of SRR9275225.asm1 (Gibbons-Lab/2021_microbiome_course_data), a genome-scale metabolic model of an organism or community that the file does not name. It holds 28 reactions and 22 genes.
The model file names no subsystems; reactions are grouped by the subsystem or pathway that their identifiers have in BiGG, VMH, KEGG or MetaCyc, so a group may be only a fragment of its pathway.

reaction | equation | compartment | EC | gene rule | PMID
ARD_1: Acireductone dioxygenase | 1,2-Dihydroxy-5-(methylthio)pent-1-en-3-one + O2 → 4-Methylthio-2-oxobutanoate + Formate + H+ | cytosol | 1.13.11.54 | - | -
ARAT: Methionine transaminase | 4-Methylthio-2-oxobutanoate + L-Glutamate ⇌ 2-Oxoglutarate + H+ + L-Methionine | cytosol | 2.6.1.5, 2.6.1.57 | k141_23_20 | -
METAT: Methionine adenosyltransferase | ATP + H2O + L-Methionine → S-Adenosyl-L-methionine + Phosphate + Diphosphate | cytosol | 2.5.1.6 | k141_9_4 | -
CYTOM: Cytosine 5 methyltransferase | S-Adenosyl-L-methionine + Cytosine ⇌ 5-Methylcytosine + S-Adenosyl-L-homocysteine + H+ | cytosol | 2.1.1.37 | k141_58_9 or k141_72_4 | -
AHCYSNS: S-adenosylhomocysteine nucleosidase | S-Adenosyl-L-homocysteine + H2O → Adenine + S-Ribosyl-L-homocysteine | cytosol | 3.2.2.9 | k141_61_6 or k141_70_34 | -
RHCCE: S-ribosylhomocysteine cleavage enzyme | S-Ribosyl-L-homocysteine → 4,5-dihydroxy-2,3-pentanedione + L-Homocysteine | cytosol | 4.4.1.21 | k141_35_58 | -
AHCi: Adenosylhomocysteinase | S-Adenosyl-L-homocysteine + H2O ⇌ Adenosine + L-Homocysteine | cytosol | 3.3.1.1 | k141_61_40 | -
CYSTS: Cystathionine beta synthase | L-Homocysteine + L-Serine → L-Cystathionine + H2O | cytosol | 4.2.1.22 | k141_35_54 | -
CYSTGL: Cystathionine g lyase | L-Cystathionine + H2O → 2-Oxobutanoate + L-Cysteine + Ammonium | cytosol | 4.4.1.1 | k141_32_80 or k141_32_84 or k141_35_55 | -
METB1: Metb1 (rev) | O Acetyl L homoserine + L-Cysteine ⇌ Acetate + L-Cystathionine + H+ | cytosol | 2.5.1.48 | k141_32_80 | -
HCYSS2 | Acetate + H+ + L-Homocysteine + Sulfite + Oxidized thioredoxin → O Acetyl L homoserine + Reduced thioredoxin + Thiosulfate | cytosol | - | k141_33_10 | -
AHSERL: O acetylhomoserine  thiol  lyase | O Acetyl L homoserine + Methanethiol → Acetate + H+ + L-Methionine | cytosol | 2.5.1.49 | k141_33_10 | -
METGL: Methionine g lyase | H2O + L-Methionine → 2-Oxobutanoate + Methanethiol + Ammonium | cytosol | 4.4.1.11 | k141_24_178 or k141_32_80 or k141_35_55 | -
MS_1 | L-Homocysteine + 5 Methyltetrahydropteroyltri L glutamate C25H36N8O12 ⇌ Tetrahydropteroyltri L glutamate C24H34N8O12 + L-Methionine | cytosol | - | k141_61_124 | -
AHSERL2: O acetylhomoserine  thiol  lyase | O Acetyl L homoserine + Hydrogen sulfide → Acetate + H+ + L-Homocysteine | cytosol | 2.5.1.49 | k141_24_178 or k141_32_80 or k141_33_10 | -
HCYSMT: Homocysteine S-methyltransferase | S-Adenosyl-L-methionine + L-Homocysteine → S-Adenosyl-L-homocysteine + H+ + L-Methionine | cytosol | 2.1.1.10 | k141_45_21 | -
HCYSMT2: Homocysteine Methyltransferase | L-Homocysteine + S-Methyl-L-methionine → H+ + 2 L-Methionine | cytosol | 2.1.1.10 | - | -
METS: Methionine synthase | 5-Methyltetrahydrofolate + L-Homocysteine → H+ + L-Methionine + 5,6,7,8-Tetrahydrofolate | cytosol | 2.1.1.13 | k141_75_49 | -
MHPGLUT: 5 methyltetrahydropteroyltriglutamate homocysteine S methyltransferase | L-Homocysteine + 5 Methyltetrahydropteroyltri L glutamate C25H36N8O12 → Tetrahydropteroyltri L glutamate C24H34N8O12 + L-Methionine | cytosol | 2.1.1.14 | k141_75_49 | -
SHSL2: O succinylhomoserine lyase  H2S | Hydrogen sulfide + O-Succinyl-L-homoserine ⇌ L-Homocysteine + Succinate + H+ | cytosol | 2.5.1.-, 2.5.1.48 | k141_32_80 or k141_35_55 | -
SHSL2r: O-succinylhomoserine lyase (H2S) | Hydrogen sulfide + O-Succinyl-L-homoserine ⇌ H+ + L-Homocysteine + Succinate | cytosol | 2.5.1.-, 2.5.1.48 | k141_32_80 or k141_33_10 | -
METSOXR1: L-methionine-S-oxide reductase | L-Methionine Sulfoxide + Reduced thioredoxin → H2O + L-Methionine + Oxidized thioredoxin | cytosol | 1.8.4.13, 1.8.4.14 | k141_4_7 | -
METSOXR2: L-methionine-R-sulfoxide reductase | L-methionine-R-sulfoxide + Reduced thioredoxin → H2O + L-Methionine + Oxidized thioredoxin | cytosol | 1.8.4.14 | k141_4_7 | -
CYSTL: Cystathionine b-lyase | L-Cystathionine + H2O → L-Homocysteine + Ammonium + Pyruvate | cytosol | 4.4.1.8 | k141_11_22 or k141_32_80 or k141_71_5 or k141_75_34 | -
SHSL1: O-succinylhomoserine lyase (L-cysteine) | L-Cysteine + O-Succinyl-L-homoserine → L-Cystathionine + H+ + Succinate | cytosol | 2.5.1.48 | k141_32_80 or k141_33_10 or k141_35_55 | -
HSERTA: Homoserine O trans acetylase | Acetyl-CoA + L-Homoserine → O Acetyl L homoserine + CoA | cytosol | 2.3.1.31 | k141_33_10 or k141_36_15 | -
HSST: Homoserine O-succinyltransferase | L-Homoserine + Succinyl-CoA → CoA + O-Succinyl-L-homoserine | cytosol | 2.3.1.46 | k141_36_15 | -
SHSL4r: O succinylhomoserine lyase  elimination   reversible | H2O + O-Succinyl-L-homoserine → 2-Oxobutanoate + H+ + Ammonium + Succinate | cytosol | 2.5.1.48, 4.2.99.9 | k141_32_80 or k141_35_55 | -